One subsystem of UTI89 (PaulineGHG/aucomana), a genome-scale metabolic model of an organism or community that the file does not name: 5 reactions and 7 genes.

reaction | equation | compartment | EC | gene rule | PMID
(3R)-hydroxymyristol acyl carrier protein dehydratase | a (3R)-3-hydroxyacyl-[acyl-carrier protein] → H2O + a trans-2-enoyl-[acyl-carrier protein] | cytosol | - | (UTI89_C0195) or (UTI89_C1019) | -
enoyl-[acyl-carrier-protein] reductase (NADH) | a trans-2-enoyl-[acyl-carrier protein] + NADH + H+ → a 2,3,4-saturated fatty acyl-[acp] + NAD+ | cytosol | - | UTI89_C1561 | -
bifunctional beta-ketoacyl-ACP synthase I/malonyl-ACP decarboxylase | a 2,3,4-saturated fatty acyl-[acp] + a malonyl-[acp] + H+ → a 3-oxoacyl-[acp] + CO2 + a soluble [acyl-carrier protein] | cytosol | - | (UTI89_C1216) or (UTI89_C1221) or (UTI89_C2608) | -
3-oxoacyl-[acyl-carrier-protein] reductase | a 3-oxoacyl-[acp] + NADPH + H+ → a (3R)-3-hydroxyacyl-[acyl-carrier protein] + NADP+ | cytosol | - | UTI89_C1218 | -
2,3,4-saturated fatty acyl-[acp] dehydrogenase | NADPH + a trans-2-enoyl-[acyl-carrier protein] + H+ → a 2,3,4-saturated fatty acyl-[acp] + NADP+ | cytosol | - | UTI89_C1561 | -

Genes: UTI89_C0195, UTI89_C1019, UTI89_C1218, UTI89_C1216, UTI89_C1221, UTI89_C2608, UTI89_C1561

Subsystem: fatty acid elongation -- saturated